MetaCyc:pyrimidine deoxyribonucleotides de novo biosynthesis II in an organism or community that the file does not name
Subsystem of Model Exported from COBRA Toolbox (emilpaulitz/PCM), a genome-scale metabolic model of an organism or community that the file does not name. It holds 5 reactions and 1 gene.

1. ATP:dTDP phosphotransferase (R02093)
   Adenosine 5-triphosphate + H+, proton + dTDP => Adenosine 5-diphosphate + dTTP  (chloroplast)
   Genes: ATJea_5G62020

2. ATP:dTDP phosphotransferase (reversible) (R02093_REV)
   Adenosine 5-diphosphate + dTTP => Adenosine 5-triphosphate + H+, proton + dTDP  (chloroplast)
   Genes: ATJea_5G62020

3. dUTP nucleotidohydrolase (R02100)
   H2O, water + H+, proton + dUTP => Diphosphate, Pyrophosphate + dUMP  (chloroplast)
   Note: Evidence and GPR from Uniprot or BRENDA

4. UTP:formate 2'-oxidoreductase (R11635)
   Formate + Uridine triphosphate + H+, proton => H2O, water + dUTP + CO2, carbon dioxide  (chloroplast)
   Note: Evidence and GPR from Uniprot or BRENDA

5. dCTP aminohydrolase (R02325)
   H2O, water + dCTP => 3 H+, proton + dUTP + Ammonia  (chloroplast)
   Note: Evidence and GPR from Uniprot or BRENDA